Metabolic pathways - Paramormyrops kingsleyae (part 13 of 14)
KEGG pathway pki01100
Organism: Paramormyrops kingsleyae (Eukaryotes > Animals > Fishes > other Teleostei)
Projected from a reference pathway through KEGG orthologs, so not all of it need apply to this organism.

[Further reactions]
* 1-(1-Alkenyl)-sn-glycero-3-phosphoethanolamine <=> sn-Glycero-3-phosphoethanolamine. 1-(1-Alkenyl)-sn-glycero-3-phosphoethanolamine + H2O <=> Aldehyde + sn-Glycero-3-phosphoethanolamine (R03415, EC 3.3.2.2). Catalysed by alkenylglycerophosphocholine hydrolase: tmem86b (111836845), tmem86a (111859398).
* N6,N6,N6-Trimethyl-L-lysine <=> (3S)-3-Hydroxy-N6,N6,N6-trimethyl-L-lysine. N6,N6,N6-Trimethyl-L-lysine + 2-Oxoglutarate + Oxygen <=> (3S)-3-Hydroxy-N6,N6,N6-trimethyl-L-lysine + Succinate + CO2 (R03451, EC 1.14.11.8). Catalysed by trimethyllysine dioxygenase: tmlhe (111860885).
* 1D-myo-Inositol 3,4,5,6-tetrakisphosphate <=> 1D-myo-Inositol 1,3,4,5,6-pentakisphosphate. ATP + 1D-myo-Inositol 3,4,5,6-tetrakisphosphate <=> ADP + 1D-myo-Inositol 1,3,4,5,6-pentakisphosphate (R03479, EC 2.7.1.134). Catalysed by inositol-1,3,4-trisphosphate 5/6-kinase / inositol-tetrakisphosphate 1-kinase: itpk1a, 111854941.
* Phylloquinone <=> Vitamin K1 epoxide. Phylloquinone + Oxidized dithiothreitol + H2O <=> Vitamin K1 epoxide + Dithiothreitol (R03511, EC 1.17.4.4). Catalysed by vitamin-K-epoxide reductase (warfarin-sensitive): vkorc1 (111836830), vkorc1l1 (111854712), 111859697.
* Vitamin K1 epoxide <=> Phylloquinol. Gla protein + Vitamin K1 epoxide + H2O <=> Gla protein precursor + Phylloquinol + CO2 + Oxygen (R05144, EC 4.1.1.90). Catalysed by vitamin K-dependent gamma-carboxylase: ggcx (111849976).
* 2-Hydroxyglutarate <=> 2-Oxoglutarate. 2-Hydroxyglutarate + FAD <=> 2-Oxoglutarate + FADH2 (R03534, EC 1.1.99.2). Catalysed by 2-hydroxyglutarate dehydrogenase: l2hgdh (111840026).
* Carbamate <=> Carbamoyl phosphate. ATP + Carbamate <=> ADP + Carbamoyl phosphate (R01395, EC 6.3.5.5). Catalysed by carbamoyl-phosphate synthase / aspartate carbamoyltransferase / dihydroorotase: cad.
* L-Selenocysteine <=> L-Alanine + Hydrogen selenide. L-Selenocysteine + Reduced acceptor <=> Hydrogen selenide + L-Alanine + Acceptor (R03599, EC 4.4.1.16). Catalysed by selenocysteine lyase: 111845818.
* Hydrogen selenide <=> Selenophosphoric acid. ATP + Hydrogen selenide + H2O <=> AMP + Selenophosphoric acid + Orthophosphate (R03595, EC 2.7.9.3). Catalysed by selenide, water dikinase: sephs3 (111837509), sephs1 (111842458).
* Selenophosphoric acid <=> L-Selenocysteinyl-tRNA(Sec). O-Phosphoseryl-tRNA(Sec) + Selenophosphoric acid + H2O <=> L-Selenocysteinyl-tRNA(Sec) + 2 Orthophosphate (R08224, EC 2.9.1.2). Catalysed by O-phospho-L-seryl-tRNASec:L-selenocysteinyl-tRNA synthase: sepsecs (111854410).
* Linoleate <=> Phosphatidylcholine. Phosphatidylcholine + H2O <=> 1-Acyl-sn-glycero-3-phosphocholine + Linoleate (R07064, EC 3.1.1.4). Catalysed by secretory phospholipase A2: pla2g10, pla2g12a, 111839311, 111839332, pla2g3, 111845574, proca1, 111849592, pla2g1b; phospholipase B1, membrane-associated: 111838841, plb1, 111850674; cytosolic phospholipase A2: 111840084, 111840085, pla2g4aa; calcium-independent phospholipase A2: pla2g6; HRAS-like suppressor 3: 111844366, 111844367, 111846286, 111852983, 111857708, 111857713.
* Glutaminyl-tRNA <=> L-Glutamine. ATP + L-Glutamine + tRNA(Gln) <=> AMP + Diphosphate + Glutaminyl-tRNA (R03652, EC 6.1.1.18). Catalysed by glutaminyl-tRNA synthetase: qars1 (111847803).
* L-Dopachrome <=> 5,6-Dihydroxyindole-2-carboxylate (R03673, EC 5.3.3.12). Catalysed by dopachrome tautomerase: dct (111834142).
* 5,6-Dihydroxyindole-2-carboxylate <=> 5,6-Indolequinone-2-carboxylic acid. 2 5,6-Dihydroxyindole-2-carboxylate + Oxygen <=> 2 5,6-Indolequinone-2-carboxylic acid + 2 H2O (R08965, EC 1.14.18.-). Catalysed by tyrosinase-related protein 1: tyrp1a (111842599).
* 5,6-Dihydroxyindole <=> Indole-5,6-quinone. 2 5,6-Dihydroxyindole + Oxygen <=> 2 Indole-5,6-quinone + 2 H2O (R04884, EC 1.14.18.1). Catalysed by tyrosinase: tyr, 111854373.
* 2-Dehydro-3-deoxy-L-fuconate <=> L-Fuconate. L-Fuconate <=> 2-Dehydro-3-deoxy-L-fuconate + H2O (R03688, EC 4.2.1.68). Catalysed by L-fuconate dehydratase: enosf1 (111834288).
* Aminoacetone <=> Methylglyoxal. Aminoacetone + H2O + Oxygen <=> Methylglyoxal + Ammonia + Hydrogen peroxide (R02529, EC 1.4.3.21, 1.4.3.4). Catalysed by monoamine oxidase: 111833215, maoa, 111859861; primary-amine oxidase: aoc2.
* Linoleoyl-CoA <=> gamma-Linolenoyl-CoA. Linoleoyl-CoA + 2 Ferrocytochrome b5 + Oxygen + 2 H+ <=> gamma-Linolenoyl-CoA + 2 Ferricytochrome b5 + 2 H2O (R03814, EC 1.14.19.3). Catalysed by acyl-CoA 6-desaturase (Delta-6 desaturase): 111833692, fads2 (111846795).
* Phylloquinone <=> Phylloquinol. Phylloquinone + NADH + H+ <=> Phylloquinol + NAD+ (R03816, EC 1.6.5.2). Catalysed by NAD(P)H dehydrogenase (quinone): nqo1.
* Tryparedoxin <=> Tryparedoxin disulfide. 2'-Deoxyribonucleoside diphosphate + Tryparedoxin disulfide + H2O <=> Ribonucleoside diphosphate + Tryparedoxin (R08363, EC 1.17.4.1). Catalysed by ribonucleoside-diphosphate reductase subunit M1: rrm1; ribonucleoside-diphosphate reductase subunit M2: rrm2b, rrm2.
* Protein lysine <=> Protein N6-methyl-L-lysine. Protein lysine + S-Adenosyl-L-methionine <=> Protein N6-methyl-L-lysine + S-Adenosyl-L-homocysteine (R03875, EC 2.1.1.354, 2.1.1.355, 2.1.1.356, 2.1.1.357, 2.1.1.359, 2.1.1.360, 2.1.1.361, 2.1.1.364, 2.1.1.367, 2.1.1.370, 2.1.1.371, 2.1.1.60). Catalysed by [histone H3]-lysine9 N-methyltransferase (ecotropic virus integration site 1 protein): mecom (111834017); [histone H3]-lysine4 N-trimethyltransferase ASH1L: ash1l (111840856), 111858202; [histone H3]-lysine4 N-trimethyltransferase MLL1: kmt2a (111846253); [histone H3]-lysine4 N-trimethyltransferase MLL2: kmt2d (111860624); [histone H3]-lysine4 N-trimethyltransferase MLL3: 111845839, kmt2ca (111851671); [histone H3]-lysine4 N-trimethyltransferase MLL5: kmt2e (111851208), 111857810; [histone H3]-lysine9 N-trimethyltransferase SUV39H: suv39h1a (111847791); [histone H3]-lysine9 N-trimethyltransferase EHMT: ehmt2 (111842789), ehmt1b (111853979); [histone H3]-lysine4 N-trimethyltransferase SETD1: setd1b (111839212), 111842099, setd1a (111854094); [histone H3]-lysine36 N-trimethyltransferase: setd2 (111850417); [histone H3]-lysine36 N-dimethyltransferase NSD2: nsd2 (111844205); [histone H3]-lysine4 N-dimethyltransferase / [histone H3]-lysine27 N-dimethyltransferase: 111851463, nsd3 (111857590); [histone H3]-lysine4/36 N-trimethyltransferase SMYD: smyd2a (111833506), smyd1b (111839149), 111841252, 111843806, smyd3 (111857660); [histone H3]-lysine79 N-trimethyltransferase: dot1l (111860240); [histone H4]-lysine20 N-methyltransferase SETD8: kmt5aa (111860044); [histone H3]-lysine27 N-trimethyltransferase EZH2: ezh2 (111834007), 111854999; [histone H3]-lysine4 N-methyltransferase: setd7 (111847325); [histone H3]-lysine9 N-trimethyltransferase PRDM2: prdm2b (111857023), prdm2a (111859124); [histone H3]-lysine36 N-dimethyltransferase SETMAR: setmar (111839894); [histone H3]-lysine4 N-trimethyltransferase MLL4: kmt2bb (111833696), 111839650; [histone H3]-lysine36 N-dimethyltransferase NSD1: nsd1a (111847915), nsd1b (111860900); [histone H3]-lysine27 N-trimethyltransferase EZH1: 111842507, 111855907; [histone H3]-lysine9 N-trimethyltransferase SETDB2: setdb2 (111855700); calmodulin-lysine N-methyltransferase: camkmt (111840012); [histone H4]-lysine20 N-methyltransferase PRDM6: prdm6 (111856522); [histone H3]-lysine4 N-trimethyltransferase PRDM7/9: 111833225, 111848654, 111853633, 111859014; [histone H3]-lysine9 N-methyltransferase: prdm16 (111859128).
* Protein N6-methyl-L-lysine <=> Protein N6,N6-dimethyl-L-lysine. S-Adenosyl-L-methionine + Protein N6-methyl-L-lysine <=> S-Adenosyl-L-homocysteine + Protein N6,N6-dimethyl-L-lysine (R04866, EC 2.1.1.354, 2.1.1.355, 2.1.1.356, 2.1.1.357, 2.1.1.359, 2.1.1.360, 2.1.1.362, 2.1.1.370, 2.1.1.371, 2.1.1.60). Catalysed by [histone H3]-lysine4 N-trimethyltransferase ASH1L: ash1l, 111858202; [histone H3]-lysine4 N-trimethyltransferase MLL1: kmt2a; [histone H3]-lysine4 N-trimethyltransferase MLL2: kmt2d; [histone H3]-lysine4 N-trimethyltransferase MLL3: 111845839, kmt2ca; [histone H3]-lysine4 N-trimethyltransferase MLL5: kmt2e, 111857810; [histone H3]-lysine9 N-trimethyltransferase SUV39H: suv39h1a; [histone H3]-lysine9 N-trimethyltransferase EHMT: ehmt2, ehmt1b; [histone H3]-lysine4 N-trimethyltransferase SETD1: setd1b, 111842099, setd1a; [histone H3]-lysine36 N-trimethyltransferase: setd2; [histone H3]-lysine36 N-dimethyltransferase NSD2: nsd2; [histone H3]-lysine4 N-dimethyltransferase / [histone H3]-lysine27 N-dimethyltransferase: 111851463, nsd3; [histone H3]-lysine4/36 N-trimethyltransferase SMYD: smyd2a, smyd1b, 111841252, 111843806, smyd3; [histone H3]-lysine79 N-trimethyltransferase: dot1l; [histone H4]-N-methyl-L-lysine20 N-methyltransferase: 111841219, 111859433; [histone H3]-lysine27 N-trimethyltransferase EZH2: ezh2, 111854999; [histone H3]-lysine9 N-trimethyltransferase PRDM2: prdm2b, prdm2a; [histone H3]-lysine36 N-dimethyltransferase SETMAR: setmar; [histone H3]-lysine4 N-trimethyltransferase MLL4: kmt2bb, 111839650; [histone H3]-lysine36 N-dimethyltransferase NSD1: nsd1a, nsd1b; [histone H3]-lysine27 N-trimethyltransferase EZH1: 111842507, 111855907; [histone H3]-lysine9 N-trimethyltransferase SETDB2: setdb2; calmodulin-lysine N-methyltransferase: camkmt; [histone H3]-lysine4 N-trimethyltransferase PRDM7/9: 111833225, 111848654, 111853633, 111859014.
* Protein N6,N6-dimethyl-L-lysine <=> Protein N6,N6,N6-trimethyl-L-lysine. S-Adenosyl-L-methionine + Protein N6,N6-dimethyl-L-lysine <=> S-Adenosyl-L-homocysteine + Protein N6,N6,N6-trimethyl-L-lysine (R04867, EC 2.1.1.354, 2.1.1.355, 2.1.1.356, 2.1.1.359, 2.1.1.360, 2.1.1.366, 2.1.1.60). Catalysed by [histone H3]-lysine4 N-trimethyltransferase ASH1L: ash1l, 111858202; [histone H3]-lysine4 N-trimethyltransferase MLL1: kmt2a; [histone H3]-lysine4 N-trimethyltransferase MLL2: kmt2d; [histone H3]-lysine4 N-trimethyltransferase MLL3: 111845839, kmt2ca; [histone H3]-lysine4 N-trimethyltransferase MLL5: kmt2e, 111857810; [histone H3]-lysine9 N-trimethyltransferase SUV39H: suv39h1a; [histone H3]-lysine9 N-trimethyltransferase EHMT: ehmt2, ehmt1b; [histone H3]-N6,N6-dimethyl-lysine9 N-methyltransferase: setdb1a (111853328); [histone H3]-lysine4 N-trimethyltransferase SETD1: setd1b, 111842099, setd1a; [histone H3]-lysine36 N-trimethyltransferase: setd2; [histone H3]-lysine36 N-dimethyltransferase NSD2: nsd2; [histone H3]-lysine4 N-dimethyltransferase / [histone H3]-lysine27 N-dimethyltransferase: 111851463, nsd3; [histone H3]-lysine4/36 N-trimethyltransferase SMYD: smyd2a, smyd1b, 111841252, 111843806, smyd3; [histone H3]-lysine79 N-trimethyltransferase: dot1l; [histone H3]-lysine27 N-trimethyltransferase EZH2: ezh2, 111854999; [histone H3]-lysine9 N-trimethyltransferase PRDM2: prdm2b, prdm2a; [histone H3]-lysine4 N-trimethyltransferase MLL4: kmt2bb, 111839650; [histone H3]-lysine36 N-dimethyltransferase NSD1: nsd1a, nsd1b; [histone H3]-lysine27 N-trimethyltransferase EZH1: 111842507, 111855907; [histone H3]-lysine9 N-trimethyltransferase SETDB2: setdb2; calmodulin-lysine N-methyltransferase: camkmt; [histone H3]-lysine4 N-trimethyltransferase PRDM7/9: 111833225, 111848654, 111853633, 111859014.
* Glutaminyl-tRNA <=> L-Glutamyl-tRNA(Gln). Glutaminyl-tRNA + L-Glutamate + Orthophosphate + ADP <=> L-Glutamyl-tRNA(Gln) + L-Glutamine + ATP + H2O (R03905, EC 6.3.5.7). Catalysed by aspartyl-tRNA(Asn)/glutamyl-tRNA(Gln) amidotransferase subunit A: qrsl1 (111855557); aspartyl-tRNA(Asn)/glutamyl-tRNA(Gln) amidotransferase subunit B: gatb (111837228); aspartyl-tRNA(Asn)/glutamyl-tRNA(Gln) amidotransferase subunit C: gatc (111854901).
* Chondroitin <=> Dermatan (R04104, EC 5.1.3.19). Catalysed by chondroitin-glucuronate 5-epimerase: dsela (111840178), dse (111843001).
* 3-Hydroxyisovaleryl-CoA <=> 3-Methylcrotonyl-CoA. 3-Hydroxyisovaleryl-CoA <=> 3-Methylcrotonyl-CoA + H2O (R04137, EC 4.2.1.17). Catalysed by enoyl-CoA hydratase: echs1; enoyl-CoA hydratase / 3-hydroxyacyl-CoA dehydrogenase / 3,2-trans-enoyl-CoA isomerase: ehhadh; enoyl-CoA hydratase / long-chain 3-hydroxyacyl-CoA dehydrogenase: hadhaa, 111857967.
* 2-Acyl-1-alkyl-sn-glycero-3-phosphate <=> 1-Alkyl-2-acylglycerol. 2-Acyl-1-alkyl-sn-glycero-3-phosphate + H2O <=> 1-Alkyl-2-acylglycerol + Orthophosphate (R04162, EC 3.1.3.4). Catalysed by phospholipid phosphatase: 111834893, 111836606, 111847598, 111849232, plpp1a, plpp1b, 111859931, plpp2b.
* Globoside <=> alpha-D-Galactosyl-(1->4)-beta-D-galactosyl-(1->4)-beta-D-glucosyl-(1<->1)-ceramide. alpha-D-Galactosyl-(1->4)-beta-D-galactosyl-(1->4)-beta-D-glucosyl-(1<->1)-ceramide + N-Acetyl-D-galactosamine <=> Globoside + H2O (R04184, EC 3.2.1.52). Catalysed by hexosaminidase: hexb.
* alpha-D-Galactosyl-(1->4)-beta-D-galactosyl-(1->4)-beta-D-glucosyl-(1<->1)-ceramide <=> Lactosylceramide. alpha-D-Galactosyl-(1->4)-beta-D-galactosyl-(1->4)-beta-D-glucosyl-(1<->1)-ceramide + H2O <=> D-Galactose + Lactosylceramide (R03618, EC 3.2.1.22). Catalysed by alpha-galactosidase: gla.
* (2S,3S)-3-Hydroxy-2-methylbutanoyl-CoA <=> 2-Methylacetoacetyl-CoA. (2S,3S)-3-Hydroxy-2-methylbutanoyl-CoA + NAD+ <=> 2-Methylacetoacetyl-CoA + NADH + H+ (R04203, EC 1.1.1.178, 1.1.1.35). Catalysed by 3-hydroxyacyl-CoA dehydrogenase: hadh; enoyl-CoA hydratase / 3-hydroxyacyl-CoA dehydrogenase / 3,2-trans-enoyl-CoA isomerase: ehhadh; 3-hydroxyacyl-CoA dehydrogenase / 3-hydroxy-2-methylbutyryl-CoA dehydrogenase: hsd17b10 (111857098).
* (2S,3S)-3-Hydroxy-2-methylbutanoyl-CoA <=> 2-Methylbut-2-enoyl-CoA. (2S,3S)-3-Hydroxy-2-methylbutanoyl-CoA <=> 2-Methylbut-2-enoyl-CoA + H2O (R04204, EC 4.2.1.17). Catalysed by enoyl-CoA hydratase: echs1; enoyl-CoA hydratase / 3-hydroxyacyl-CoA dehydrogenase / 3,2-trans-enoyl-CoA isomerase: ehhadh; enoyl-CoA hydratase / long-chain 3-hydroxyacyl-CoA dehydrogenase: hadhaa, 111857967.
* 2-Methylbut-2-enoyl-CoA <=> (S)-2-Methylbutanoyl-CoA. (S)-2-Methylbutanoyl-CoA + Acceptor <=> 2-Methylbut-2-enoyl-CoA + Reduced acceptor (R03172, EC 1.3.8.1, 1.3.8.5, 1.3.8.7). Catalysed by butyryl-CoA dehydrogenase: acads; acyl-CoA dehydrogenase: acadm; short-chain 2-methylacyl-CoA dehydrogenase: acadsb.
* 2-Aminoethylphosphonate <=> CMP-2-aminoethylphosphonate. CTP + 2-Aminoethylphosphonate <=> Diphosphate + CMP-2-aminoethylphosphonate (R04247, EC 2.7.7.14). Catalysed by ethanolamine-phosphate cytidylyltransferase: 111836840, 111846616.
* CMP-2-aminoethylphosphonate <=> Diacylglyceryl-2-aminoethylphosphonate. CMP-2-aminoethylphosphonate + 1,2-Diacyl-sn-glycerol <=> CMP + Diacylglyceryl-2-aminoethylphosphonate (R04920, EC 2.7.8.1). Catalysed by ethanolaminephosphotransferase: selenoi, 111860060; choline/ethanolamine phosphotransferase: 111834348, cept1.
* trans-3-Hydroxy-L-proline <=> 1-Pyrroline-2-carboxylate. trans-3-Hydroxy-L-proline <=> 1-Pyrroline-2-carboxylate + H2O (R04374, EC 4.2.1.77). Catalysed by trans-L-3-hydroxyproline dehydratase: l3hypdh (111844408).
* 1-(1-Alkenyl)-sn-glycero-3-phosphoethanolamine <=> O-1-Alk-1-enyl-2-acyl-sn-glycero-3-phosphoethanolamine. Acyl-CoA + 1-(1-Alkenyl)-sn-glycero-3-phosphoethanolamine <=> CoA + O-1-Alk-1-enyl-2-acyl-sn-glycero-3-phosphoethanolamine (R04413, EC 2.3.1.121). Catalysed by lysophospholipid acyltransferase: lpcat4.
* O-1-Alk-1-enyl-2-acyl-sn-glycero-3-phosphoethanolamine <=> 1-Alkyl-2-acylglycerophosphoethanolamine. 1-Alkyl-2-acylglycerophosphoethanolamine + 2 Ferrocytochrome b5 + Oxygen + 2 H+ <=> O-1-Alk-1-enyl-2-acyl-sn-glycero-3-phosphoethanolamine + 2 Ferricytochrome b5 + 2 H2O (R04571, EC 1.14.19.77). Catalysed by plasmanylethanolamine desaturase: 111850707, peds1a (111851842), peds1b (111855731).
* O-1-Alk-1-enyl-2-acyl-sn-glycero-3-phosphoethanolamine <=> 1-Alkenyl-2-acylglycerol. O-1-Alk-1-enyl-2-acyl-sn-glycero-3-phosphoethanolamine + CMP <=> 1-Alkenyl-2-acylglycerol + CDP-ethanolamine (R07384, EC 2.7.8.1). Catalysed by ethanolaminephosphotransferase: selenoi, 111860060; choline/ethanolamine phosphotransferase: 111834348, cept1.
* O-1-Alk-1-enyl-2-acyl-sn-glycero-3-phosphoethanolamine <=> 2-Acyl-1-(1-alkenyl)-sn-glycero-3-phosphate. O-1-Alk-1-enyl-2-acyl-sn-glycero-3-phosphoethanolamine + H2O <=> 2-Acyl-1-(1-alkenyl)-sn-glycero-3-phosphate + Ethanolamine (R07385, EC 3.1.4.4). Catalysed by phospholipase D1/2: pld1a, 111853476, pld2; phospholipase D3/4: 111838887, pld3.
* Phosphatidylinositol-3,4,5-trisphosphate <=> 1-Phosphatidyl-D-myo-inositol 4,5-bisphosphate. Phosphatidylinositol-3,4,5-trisphosphate + H2O <=> 1-Phosphatidyl-D-myo-inositol 4,5-bisphosphate + Orthophosphate (R04513, EC 3.1.3.67). Catalysed by phosphatidylinositol-3,4,5-trisphosphate 3-phosphatase and dual-specificity protein phosphatase PTEN: ptenb, 111858884.
* Phosphatidylinositol-3,4,5-trisphosphate <=> 1-Phosphatidyl-D-myo-inositol 4,5-bisphosphate. ATP + 1-Phosphatidyl-D-myo-inositol 4,5-bisphosphate <=> ADP + Phosphatidylinositol-3,4,5-trisphosphate (R04545, EC 2.7.1.153). Catalysed by phosphatidylinositol-4,5-bisphosphate 3-kinase catalytic subunit alpha/beta/delta: 111836364, pik3cd (111853393), 111853566, pik3ca (111860453), pik3cb (111860909); phosphatidylinositol-4,5-bisphosphate 3-kinase catalytic subunit gamma: 111851191, pik3cg (111857863).
* D-Galactosyl-N-acetyl-D-galactosaminyl-(N-acetylneuraminyl)-D-galactosyl-D-glucosylceramide <=> N-Acetyl-D-galactosaminyl-(N-acetylneuraminyl)-D-galactosyl-D-glucosylceramide. D-Galactosyl-N-acetyl-D-galactosaminyl-(N-acetylneuraminyl)-D-galactosyl-D-glucosylceramide + H2O <=> N-Acetyl-D-galactosaminyl-(N-acetylneuraminyl)-D-galactosyl-D-glucosylceramide + D-Galactose (R04633, EC 3.2.1.23). Catalysed by beta-galactosidase: glb1.
* N-Acetyl-D-galactosaminyl-(N-acetylneuraminyl)-D-galactosyl-D-glucosylceramide <=> GM3. N-Acetyl-D-galactosaminyl-(N-acetylneuraminyl)-D-galactosyl-D-glucosylceramide + H2O <=> GM3 + N-Acetyl-D-galactosamine (R04586, EC 3.2.1.52). Catalysed by hexosaminidase: hexb.
* GM3 <=> Lactosylceramide. Lactosylceramide + N-Acetylneuraminate <=> GM3 + H2O (R03491, EC 3.2.1.18). Catalysed by sialidase-1: neu1; sialidase-2/3/4: neu3, 111848418, 111848475, neu4.
* 17alpha,21-Dihydroxy-5beta-pregnane-3,11,20-trione <=> Cortisone. 17alpha,21-Dihydroxy-5beta-pregnane-3,11,20-trione + NADP+ <=> Cortisone + NADPH + H+ (R02893, EC 1.3.1.3). Catalysed by 3-oxo-5-beta-steroid 4-dehydrogenase: akr1d1.
* Dihydrocortisol <=> Cortisol. Dihydrocortisol + NADP+ <=> Cortisol + NADPH + H+ (R02841, EC 1.3.1.3). Catalysed by 3-oxo-5-beta-steroid 4-dehydrogenase: akr1d1.
* 21-Deoxycortisol <=> 11beta-Hydroxyprogesterone. 21-Deoxycortisol + [Oxidized NADPH---hemoprotein reductase] + H2O <=> 11beta-Hydroxyprogesterone + [Reduced NADPH---hemoprotein reductase] + Oxygen (R04852, EC 1.14.14.19). Catalysed by steroid 17alpha-monooxygenase / 17alpha-hydroxyprogesterone deacetylase: cyp17a1, cyp17a2.
* 5-Hydroxyindoleacetaldehyde <=> 5-Hydroxyindoleacetate. 5-Hydroxyindoleacetaldehyde + NAD+ + H2O <=> 5-Hydroxyindoleacetate + H+ + NADH (R04903, EC 1.2.1.3). Catalysed by aldehyde dehydrogenase (NAD+): aldh16a1, aldh2, 111852947, 111860935, 111861188; aldehyde dehydrogenase family 9 member A1: aldh9a1; aldehyde dehydrogenase family 7 member A1: aldh7a1.
* 5-Hydroxyindoleacetaldehyde <=> 5-Hydroxyindoleacetate. 5-Hydroxyindoleacetaldehyde + Oxygen + H2O <=> 5-Hydroxyindoleacetate + Hydrogen peroxide (R04904, EC 1.2.3.1). Catalysed by aldehyde oxidase: aox6.
* 5-Hydroxykynurenamine <=> 4,6-Dihydroxyquinoline. 5-Hydroxykynurenamine + H2O + Oxygen <=> 4,6-Dihydroxyquinoline + Ammonia + Hydrogen peroxide + H2O (R04908, EC 1.4.3.4). Catalysed by monoamine oxidase: 111833215, maoa, 111859861.
* 5-Hydroxykynurenamine <=> 5-Hydroxykynurenine. 5-Hydroxykynurenamine + CO2 <=> 5-Hydroxykynurenine (R04909, EC 4.1.1.28). Catalysed by aromatic-L-amino-acid/L-tryptophan decarboxylase: ddc.
* Se-Methyl-L-selenocysteine <=> Methaneselenol. Se-Methyl-L-selenocysteine + H2O <=> Pyruvate + Ammonia + Methaneselenol (R09366, EC 4.4.1.1, 4.4.1.13). Catalysed by kynurenine---oxoglutarate transaminase / cysteine-S-conjugate beta-lyase / glutamine---phenylpyruvate transaminase: kyat1, kyat3; cystathionine gamma-lyase: cth.
* L-Selenocystathionine <=> Selenohomocysteine. L-Selenocystathionine + H2O <=> Selenohomocysteine + Ammonia + Pyruvate (R04941, EC 4.4.1.13). Catalysed by kynurenine---oxoglutarate transaminase / cysteine-S-conjugate beta-lyase / glutamine---phenylpyruvate transaminase: kyat1, kyat3.
* Selenohomocysteine <=> L-Selenomethionine. Selenohomocysteine + 5-Methyltetrahydropteroyltri-L-glutamate <=> L-Selenomethionine + Tetrahydropteroyltri-L-glutamate (R09365, EC 2.1.1.13). Catalysed by 5-methyltetrahydrofolate--homocysteine methyltransferase: mtr.
* L-Selenomethionine <=> Methaneselenol. L-Selenomethionine + H2O <=> Methaneselenol + Ammonia + 2-Oxobutanoate (R04770, EC 4.4.1.1). Catalysed by cystathionine gamma-lyase: cth.
* L-Selenomethionine <=> Selenomethionyl-tRNA(Met). ATP + L-Selenomethionine + tRNA(Met) <=> AMP + Diphosphate + Selenomethionyl-tRNA(Met) (R04773, EC 6.1.1.10). Catalysed by methionyl-tRNA synthetase: mars2 (111834984), mars1 (111835262).
* D-Urobilinogen <=> Bilirubin beta-diglucuronide. Bilirubin beta-diglucuronide + 2 H2O + 3 Reduced acceptor <=> D-Urobilinogen + 2 D-Glucuronate + 3 Acceptor (R04979, EC 3.2.1.31). Catalysed by beta-glucuronidase: gusb.
* GA1 <=> GA2. GA1 + H2O <=> GA2 + D-Galactose (R05112, EC 3.2.1.23). Catalysed by beta-galactosidase: glb1.
* GA2 <=> Lactosylceramide. GA2 + H2O <=> Lactosylceramide + N-Acetyl-D-galactosamine (R03492, EC 3.2.1.52). Catalysed by hexosaminidase: hexb.
* trans-3-Chloroacrylic acid <=> trans-3-Chloroallyl aldehyde. trans-3-Chloroallyl aldehyde + H2O <=> trans-3-Chloroacrylic acid + 2 H+ (R05237, EC 1.2.1.3). Catalysed by aldehyde dehydrogenase (NAD+): aldh16a1, aldh2, 111852947, 111860935, 111861188.
* trans-3-Chloroallyl aldehyde <=> trans-3-Chloro-2-propene-1-ol. trans-3-Chloro-2-propene-1-ol + NAD+ <=> trans-3-Chloroallyl aldehyde + NADH + H+ (R05233, EC 1.1.1.1). Catalysed by S-(hydroxymethyl)glutathione dehydrogenase / alcohol dehydrogenase: 111841237, 111849379, adh5, 111849384.
* cis-3-Chloroacrylic acid <=> cis-3-Chloroallyl aldehyde. cis-3-Chloroallyl aldehyde + H2O <=> cis-3-Chloroacrylic acid + 2 H+ (R05238, EC 1.2.1.3). Catalysed by aldehyde dehydrogenase (NAD+): aldh16a1, aldh2, 111852947, 111860935, 111861188.
* cis-3-Chloroallyl aldehyde <=> cis-3-Chloro-2-propene-1-ol. cis-3-Chloro-2-propene-1-ol + NAD+ <=> cis-3-Chloroallyl aldehyde + NADH + H+ (R05234, EC 1.1.1.1). Catalysed by S-(hydroxymethyl)glutathione dehydrogenase / alcohol dehydrogenase: 111841237, 111849379, adh5, 111849384.
* Chloroacetic acid <=> Chloroacetaldehyde. Chloroacetaldehyde + NAD+ + H2O <=> Chloroacetic acid + NADH + H+ (R05286, EC 1.2.1.3). Catalysed by aldehyde dehydrogenase (NAD+): aldh16a1, aldh2, 111852947, 111860935, 111861188.
* cis-2-Chloro-4-carboxymethylenebut-2-en-1,4-olide <=> 2-Chloromaleylacetate. cis-2-Chloro-4-carboxymethylenebut-2-en-1,4-olide + H2O <=> 2-Chloromaleylacetate (R05511, EC 3.1.1.45). Catalysed by carboxymethylenebutenolidase: cmbl.
* Reduced riboflavin <=> Riboflavin. Reduced riboflavin + NADP+ <=> Riboflavin + NADPH + H+ (R05707, EC 1.5.1.30). Catalysed by biliverdin reductase / flavin reductase: blvrb.
* 1-Phosphatidyl-1D-myo-inositol 3,5-bisphosphate <=> 1-Phosphatidyl-1D-myo-inositol 3-phosphate. ATP + 1-Phosphatidyl-1D-myo-inositol 3-phosphate <=> ADP + 1-Phosphatidyl-1D-myo-inositol 3,5-bisphosphate (R05802, EC 2.7.1.150). Catalysed by 1-phosphatidylinositol-3-phosphate 5-kinase: pikfyve (111840818).
* Sialyl-Tn antigen <=> Tn antigen. CMP-N-acetylneuraminate + Tn antigen <=> CMP + Sialyl-Tn antigen (R05911, EC 2.4.3.3). Catalysed by alpha-N-acetylgalactosaminide alpha-2,6-sialyltransferase (sialyltransferase 7A): 111848248.
* GT1aalpha <=> GD1a. CMP-N-acetylneuraminate + GD1a <=> CMP + GT1aalpha (R05945). Catalysed by N-acetylgalactosaminide alpha-2,6-sialyltransferase (sialyltransferase 7F): st6galnac6 (111841804).
* GQ1balpha <=> GT1b. CMP-N-acetylneuraminate + GT1b <=> CMP + GQ1balpha (R05951). Catalysed by N-acetylgalactosaminide alpha-2,6-sialyltransferase (sialyltransferase 7F): st6galnac6.
* GD1a <=> GM1b. CMP-N-acetylneuraminate + GM1b <=> CMP + GD1a (R05959, EC 2.4.3.7). Catalysed by N-acetylgalactosaminide alpha-2,6-sialyltransferase (sialyltransferase 7C): st6galnac3; N-acetylgalactosaminide alpha-2,6-sialyltransferase (sialyltransferase 7D): st6galnac4; N-acetylgalactosaminide alpha-2,6-sialyltransferase (sialyltransferase 7E): st6galnac5a (111846044); N-acetylgalactosaminide alpha-2,6-sialyltransferase (sialyltransferase 7F): st6galnac6.
* Forssman antigen <=> Globoside. UDP-N-acetyl-D-galactosamine + Globoside <=> UDP + Forssman antigen (R05965, EC 2.4.1.88). Catalysed by globoside alpha-N-acetylgalactosaminyltransferase: 111839748, 111846635, 111846689, 111846766.
* Forssman antigen <=> Globoside. H2O + Forssman antigen <=> N-Acetyl-D-galactosamine + Globoside (R05966, EC 3.2.1.49). Catalysed by alpha-N-acetylgalactosaminidase: naga (111851557).
* Sialyl-3-paragloboside <=> IV3NeuAc,III3Fuc-nLc4Cer. GDP-L-fucose + Sialyl-3-paragloboside <=> GDP + IV3NeuAc,III3Fuc-nLc4Cer (R06075, EC 2.4.1.-). Catalysed by galactoside alpha-1,3-fucosyltransferase 4: fut4.
* L-Allothreonine <=> Glycine. L-Allothreonine <=> Glycine + Acetaldehyde (R06171, EC 4.1.2.48). Catalysed by threonine aldolase: tha1.
* 20-HETE <=> Arachidonate. Arachidonate + [Reduced NADPH---hemoprotein reductase] + Oxygen <=> 20-HETE + [Oxidized NADPH---hemoprotein reductase] + H2O (R07041, EC 1.14.14.80). Catalysed by long-chain fatty acid omega-monooxygenase: cyp2u1 (111852140).
* 11H-14,15-EETA <=> 15(S)-HPETE. 15(S)-HPETE <=> 11H-14,15-EETA (R07043, EC 1.14.14.1). Catalysed by cytochrome P450 family 2 subfamily J: 111834855, 111834857, 111834858, 111834859.
* 15(S)-HPETE <=> (15S)-15-Hydroxy-5,8,11-cis-13-trans-eicosatetraenoate. 2 Glutathione + 15(S)-HPETE <=> Glutathione disulfide + (15S)-15-Hydroxy-5,8,11-cis-13-trans-eicosatetraenoate + H2O (R07035, EC 1.11.1.12). Catalysed by phospholipid-hydroperoxide glutathione peroxidase: gpx4b, 111860199.
* 15(S)-HPETE <=> 15H-11,12-EETA (R07042, EC 1.14.14.1). Catalysed by cytochrome P450 family 2 subfamily J: 111834855, 111834857, 111834858, 111834859.
* 15H-11,12-EETA <=> 11,12,15-THETA. 15H-11,12-EETA + H2O <=> 11,12,15-THETA (R07044, EC 1.14.14.1). Catalysed by cytochrome P450 family 2 subfamily J: 111834855, 111834857, 111834858, 111834859.
* 11H-14,15-EETA <=> 11,14,15-THETA. 11H-14,15-EETA + H2O <=> 11,14,15-THETA (R07045, EC 1.14.14.1). Catalysed by cytochrome P450 family 2 subfamily J: 111834855, 111834857, 111834858, 111834859.
* 19(S)-HETE <=> Arachidonate. Arachidonate + [Reduced NADPH---hemoprotein reductase] + Oxygen <=> 19(S)-HETE + [Oxidized NADPH---hemoprotein reductase] + H2O (R07046, EC 1.14.14.1, 1.14.14.80). Catalysed by cytochrome P450 family 2 subfamily J: 111834855, 111834857, 111834858, 111834859; long-chain fatty acid omega-monooxygenase: cyp2u1.
* 9(10)-EpOME <=> Linoleate. Linoleate + Oxygen + NADPH + H+ <=> 9(10)-EpOME + NADP+ + H2O (R07055, EC 1.14.14.1). Catalysed by cytochrome P450 family 2 subfamily J: 111834855, 111834857, 111834858, 111834859; cytochrome P450 family 3 subfamily A: 111845480, 111854069.
* 12(13)-EpOME <=> Linoleate. Linoleate + Oxygen + NADPH + H+ <=> 12(13)-EpOME + NADP+ + H2O (R07056, EC 1.14.14.1). Catalysed by cytochrome P450 family 2 subfamily J: 111834855, 111834857, 111834858, 111834859; cytochrome P450 family 3 subfamily A: 111845480, 111854069.
